Cardiolipin Biosynthesis CL(i-13:0/i-19:0/a-17:0/a-21:0) (SMP0059237, PW060176)

Organism: Homo sapiens
Category: Disease

Description
Cardiolipin (CL) is an important component of the inner mitochondrial membrane where it constitutes about 20% of the total lipid composition. It is essential for the optimal function of numerous enzymes that are involved in mitochondrial energy metabolism. (Wikipedia) Cardiolipin biosynthesis occurs mainly in the mitochondria, but there also exists an alternative synthesis route for CDP-diacylglycerol that takes place in the endoplasmic reticulum. This second route may supplement this pathway. All membrane-localized enzymes are coloured dark green in the image. First, dihydroxyacetone phosphate (or glycerone phosphate) from glycolysis is used by the cytosolic enzyme glycerol-3-phosphate dehydrogenase [NAD(+)] to synthesize sn-glycerol 3-phosphate. Second, the mitochondrial outer membrane enzyme glycerol-3-phosphate acyltransferase esterifies an acyl-group to the sn-1 position of sn-glycerol 3-phosphate to form 1-acyl-sn-glycerol 3-phosphate (lysophosphatidic acid or LPA). Third, the enzyme 1-acyl-sn-glycerol-3-phosphate acyltransferase converts LPA into phosphatidic acid (PA or 1,2-diacyl-sn-glycerol 3-phosphate) by esterifying an acyl-group to the sn-2 position of the glycerol backbone. PA is then transferred to the inner mitochondrial membrane to continue cardiolipin synthesis. Fourth, magnesium-dependent phosphatidate cytidylyltransferase catalyzes the conversion of PA into CDP-diacylglycerol. Fifth, CDP-diacylglycerol--glycerol-3-phosphate 3-phosphatidyltransferase synthesizes phosphatidylglycerophosphate (PGP). Sixth, phosphatidylglycerophosphatase and protein-tyrosine phosphatase dephosphorylates PGP to form phosphatidylglycerol (PG). Last, cardiolipin synthase catalyzes the synthesis of cardiolipin by transferring a phosphatidyl group from a second CDP-diacylglycerol to PG. It requires a divalent metal cation cofactor. Newly synthesized cardiolipins undergo remodeling, a process carried out by the enzyme tafazzin. A mutated tafazzin gene disrupts this post-synthetic remodeling and causes Barth syndrome (BTHS), an X-linked human disease (PMID: 16973164). BTHS patients seem to lack acyl specificity and consequently, many potential cardiolipin species can exist (PMID: 16226238).

Steps
1. NADH + Dihydroxyacetone phosphate + Hydrogen Ion => NAD + Glycerol 3-phosphate; enzyme: Glycerol-3-phosphate dehydrogenase [NAD(+)], cytoplasmic (GPD1)
2. Isotridecanoyl-CoA + Glycerol 3-phosphate => Coenzyme A + LPA(i-13:0/0:0); enzyme: Glycerol-3-phosphate acyltransferase 1, mitochondrial (GPAM)
3. LPA(i-13:0/0:0) + Isononadecanoyl-CoA => Coenzyme A + PA(i-13:0/i-19:0); enzyme: 1-acyl-sn-glycerol-3-phosphate acyltransferase epsilon (AGPAT5)
4. Cytidine triphosphate + PA(i-13:0/i-19:0) => CDP-DG(i-13:0/i-19:0) + Pyrophosphate; enzyme: Phosphatidate cytidylyltransferase 2 (CDS2); EC 2.7.7.41
5. CDP-DG(i-13:0/i-19:0) + Glycerol 3-phosphate => PGP(i-13:0/i-19:0) + Cytidine monophosphate; enzyme: CDP-diacylglycerol--glycerol-3-phosphate 3-phosphatidyltransferase, mitochondrial (PGS1); EC 2.7.8.5
6. PGP(i-13:0/i-19:0) + Water => PG(i-13:0/i-19:0) + Phosphate; enzyme: Phosphatidylglycerophosphatase and protein-tyrosine phosphatase 1 (PTPMT1)
7. PG(i-13:0/i-19:0) + CDP-DG(a-17:0/a-21:0) => Cytidine monophosphate + CL(i-13:0/i-19:0/a-17:0/a-21:0); enzyme: Cardiolipin synthase (CRLS1)

Linked pathways
Glycolysis via Dihydroxyacetone phosphate

Proteins
Phosphatidate cytidylyltransferase 2 (CDS2, O95674); Cardiolipin synthase (CRLS1, Q9UJA2); CDP-diacylglycerol--glycerol-3-phosphate 3-phosphatidyltransferase, mitochondrial (PGS1, Q32NB8); Glycerol-3-phosphate acyltransferase 1, mitochondrial (GPAM, Q9HCL2); Glycerol-3-phosphate dehydrogenase [NAD(+)], cytoplasmic (GPD1, P21695); Phosphatidylglycerophosphatase and protein-tyrosine phosphatase 1 (PTPMT1, Q8WUK0); 1-acyl-sn-glycerol-3-phosphate acyltransferase epsilon (AGPAT5, Q9NUQ2)

Metabolites
CDP-DG(a-17:0/a-21:0); CDP-DG(i-13:0/i-19:0); CL(i-13:0/i-19:0/a-17:0/a-21:0); Coenzyme A; Cytidine monophosphate; Cytidine triphosphate; Dihydroxyacetone phosphate; Glycerol 3-phosphate; Hydrogen Ion; Isononadecanoyl-CoA; Isotridecanoyl-CoA; LPA(i-13:0/0:0); NAD; NADH; PA(i-13:0/i-19:0); PG(i-13:0/i-19:0); PGP(i-13:0/i-19:0); Phosphate; Pyrophosphate; Water

References
PMID 16678169, PMID 21173190, PMID 22409430, PMID 18238778, PMID 16460752, PMID 24549054, PMID 7772607, PMID 14702039, PMID 17974005